Triacylglycerol Degradation TG(20:0/20:1(11Z)/18:2(9Z,12Z)) (SMP0013573, PW014437)

Organism: Arabidopsis thaliana
Category: Metabolic

Summary:
In higher plants, the primary seed storage reserve is triacylglycerol rather than carbohydrates. Thus, triacylglycerol degradation is an important pathway from which plants obtain energy for growth. First, triacylglycerol lipase, an enzyme localized to the oil body (storage vacuole) membrane, catalyzes the conversion of a triglyceride into a 1,2-diglyceride. Second, the predicted enzyme diglyceride lipase (coloured orange in the image) is theorized to catalyze the conversion of a 1,2-diglyceride iinto a 2-acylglycerol. Third, a 2-acylglycerol is spontaneously converted into a 1-monoglyceride. Fourth, acylhydrolase catalyzes the conversion of a 1-monoglyceride into glycerol. Fifth, glycerol kinase catalyzes the conversion of glycerol into glycerol 3-phosphate. Sixth, glycerol-3-phosphate dehydrogenase (coloured dark green in the image), localized to the mitochondrial inner membrane, catalyzes the conversion of glycerol 3-phosphate into glycerone phosphate.

Proteins:
glycerol kinase (NHO1, Q9M8L4); acylhydrolase (DSEL, O49523); glycerol 3-phosphate transporter (?, Z0Z000); glycerol-3-phosphate dehydrogenase (SDP6, Q9SS48); diglyceride lipase (?, Z0Z000); triacylglycerol lipase (SDP1, Q9LZA6)

Metabolites:
11Z-Eicosenoic acid; Adenosine diphosphate; Adenosine triphosphate; Arachidic acid; DG(20:0/20:1(11Z)/0:0); Glycerol; Glycerol 3-phosphate; Glycerone phosphate; Hydrogen Ion; Linoleic acid; MG(0:0/20:1(11Z)/0:0); MG(20:1(11Z)/0:0/0:0); TG(20:0/20:1(11Z)/18:2(9Z,12Z)); Water; an electron-transfer quinone; electron-transfer quinol

Reactions and transport:
1. Water + TG(20:0/20:1(11Z)/18:2(9Z,12Z)) => DG(20:0/20:1(11Z)/0:0) + Linoleic acid + Hydrogen Ion; catalysed by triacylglycerol lipase (SDP1); EC 3.1.1.3
2. DG(20:0/20:1(11Z)/0:0) + Water => Arachidic acid + Hydrogen Ion + MG(0:0/20:1(11Z)/0:0); catalysed by diglyceride lipase (?); EC 3.1.1.34/3.1.1.79
3. MG(0:0/20:1(11Z)/0:0) => MG(20:1(11Z)/0:0/0:0); spontaneous
4. Water + MG(20:1(11Z)/0:0/0:0) => Glycerol + Hydrogen Ion + 11Z-Eicosenoic acid; catalysed by acylhydrolase (DSEL); EC 3.1.1.23
5. Glycerol + Adenosine triphosphate <=> Adenosine diphosphate + Hydrogen Ion + Glycerol 3-phosphate; catalysed by glycerol kinase (NHO1); EC 2.7.1.30
6. Transport: Glycerol 3-phosphate [Cytosol] => Glycerol 3-phosphate [Mitochondrial Inner Membrane]; transporter: glycerol 3-phosphate transporter (?)
7. Glycerol 3-phosphate + an electron-transfer quinone => Glycerone phosphate + electron-transfer quinol; catalysed by glycerol-3-phosphate dehydrogenase (SDP6); EC 1.1.5.3

Linked pathways:
diacylglycerol and triacylglycerol biosynthesis via TG(20:0/20:1(11Z)/18:2(9Z,12Z))

References:
PMID 22303259, PMID 21477884, PMID 14756771, PMID 12586344